One subsystem of WT (anicetdji/metabolic-modelling), a genome-scale metabolic model of Escherichia coli str. K-12 substr. MG1655: 5 reactions and 4 genes.
The model file names no subsystems; reactions are grouped by the subsystem or pathway that their identifiers have in BiGG, VMH, KEGG or MetaCyc, so a group may be only a fragment of its pathway.

1. Dehydroglycine Hydratase
   Dehydroglycine + H2O + H+ => Glyoxylate + Ammonium  (cytosol)
   Genes: none (spontaneous)

2. Glyoxalate carboligase, EC 4.1.1.47
   2 Glyoxylate + H+ => 2-Hydroxy-3-oxopropanoate + CO2  (cytosol)
   Genes: gcl [b0507]

3. Glycolate dehydrogenase (NAD), EC 1.1.1.26, 1.1.1.29, 1.1.1.79
   Glyoxylate + H+ + NADH => Glycolate + NAD+  (cytosol)
   Genes: ghrB [b3553] or ghrA [b1033]

4. Glycolate dehydrogenase (NADP), EC 1.1.1.79
   Glyoxylate + H+ + NADPH => Glycolate + NADP+  (cytosol)
   Genes: ghrA [b1033] or ghrB [b3553]

5. Glycerate kinase, EC 2.7.1.31
   ATP + (R)-Glycerate => 3-Phospho-D-glycerate + ADP + H+  (cytosol)
   Genes: glxK [b0514]

Genes: gcl, glxK, ghrB, ghrA

Subsystem: Glyoxylate Metabolism